task4_part1 (Omid-SH/COBRA-toolbox): Pyruvate metabolism
Organism: an organism or community that the file does not name
9 reactions.
The model file names no subsystems; reactions are grouped by the subsystem or pathway that their identifiers have in BiGG, VMH, KEGG or MetaCyc, so a group may be only a fragment of its pathway.

1. Acetate kinase, EC 2.7.2.1, 2.7.2.15
   Acetate + ATP C10H12N5O13P3 <-> Acetyl phosphate + ADP C10H12N5O10P2  (cytosol)

2. Phosphotransacetylase, EC 2.3.1.8
   Acetyl-CoA + Phosphate <-> Acetyl phosphate + CoA  (cytosol)

3. Acetyl-CoA synthetase, EC 6.2.1.1
   Acetate + ATP C10H12N5O13P3 + CoA -> Acetyl-CoA + AMP C10H12N5O7P + Diphosphate  (cytosol) Closed in the default model.

4. Acetaldehyde dehydrogenase (acetylating), EC 1.2.1.10
   Acetaldehyde + CoA + NAD+ <-> Acetyl-CoA + H+ + NADH  (cytosol)

5. Alcohol dehydrogenase (ethanol), EC 1.1.1.1, 1.1.1.71
   Ethanol + NAD+ <-> Acetaldehyde + H+ + NADH  (cytosol)

6. D-lactate dehydrogenase, EC 1.1.1.28
   lac-D + NAD+ -> H+ + NADH + Pyruvate  (cytosol) Closed in the default model.

7. Pyruvate formate lyase, EC 2.3.1.54
   CoA + Pyruvate -> Acetyl-CoA + Formate  (cytosol) Closed in the default model.

8. Formate-hydrogen lyase
   Formate + H+ -> Hydrogen + CO2  (cytosol)

9. Oxaloacetate decarboxylase, EC 1.1.1.38, 1.1.1.40, 4.1.1.3
   H+ + Oxaloacetate -> CO2 + Pyruvate  (cytosol)